Pathway: Metabolic pathways - Burkholderia anthina (part 3 of 6)
KEGG pathway bann01100
Organism: Burkholderia anthina (Prokaryotes > Bacteria > Betaproteobacteria > Burkholderia)
The steps and any description are KEGG's general ones. This genome's genes are matched to them by orthology.
Only part of this genome's gene assignments is listed here.

[dTDP-L-Rha biosynthesis, Glc-1P => dTDP-L-Rha (module M00793, complete in this genome)]
Step 1: D-Glucose 1-phosphate <=> dTDP-glucose. dTTP + D-Glucose 1-phosphate <=> Diphosphate + dTDP-glucose (R02328, EC 2.7.7.24). Catalysed by glucose-1-phosphate thymidylyltransferase: rfbA (JFN94_03660), rfbA (JFN94_04150).
Step 2: dTDP-glucose <=> dTDP-4-oxo-6-deoxy-D-glucose. dTDP-glucose <=> dTDP-4-oxo-6-deoxy-D-glucose + H2O (R06513, EC 4.2.1.46). Catalysed by dTDP-glucose 4,6-dehydratase: rfbB (JFN94_03665), rfbB (JFN94_04145).
Step 3: dTDP-4-oxo-6-deoxy-D-glucose <=> dTDP-4-dehydro-beta-L-rhamnose (R06514, EC 5.1.3.13). Catalysed by dTDP-4-dehydrorhamnose 3,5-epimerase: rfbC (JFN94_03655), rfbC (JFN94_04155).
Step 4: dTDP-4-dehydro-beta-L-rhamnose <=> dTDP-L-rhamnose. dTDP-L-rhamnose + NADP+ <=> dTDP-4-dehydro-beta-L-rhamnose + NADPH + H+ (R02777, EC 1.1.1.133). Catalysed by dTDP-4-dehydrorhamnose reductase: rfbD (JFN94_03650), rfbD (JFN94_04160).

[Lipoic acid biosynthesis, plants and bacteria, octanoyl-ACP => dihydrolipoyl-E2/H (module M00881, complete in this genome)]
Step 1: Octanoyl-[acp] <=> [Lipoyl-carrier protein E2]-N6-octanoyl-L-lysine. Octanoyl-[acp] + Lipoyl-carrier protein E2 <=> [Lipoyl-carrier protein E2]-N6-octanoyl-L-lysine + Acyl-carrier protein (R12427, EC 2.3.1.181). Catalysed by lipoyl(octanoyl) transferase: lipB (JFN94_14805).
Step 2: [Lipoyl-carrier protein E2]-N6-octanoyl-L-lysine <=> Enzyme N6-(dihydrolipoyl)lysine. [Lipoyl-carrier protein E2]-N6-octanoyl-L-lysine + [Fe-S] cluster scaffold protein carrying a [4Fe-4S]2+ cluster + 2 S-Adenosyl-L-methionine + 2 Reduced [2Fe-2S] ferredoxin + 8 H+ <=> Enzyme N6-(dihydrolipoyl)lysine + [Fe-S] cluster scaffold protein + 2 Hydrogen sulfide + 4 Fe2+ + 2 L-Methionine + 2 5'-Deoxyadenosine + 2 Oxidized [2Fe-2S] ferredoxin (R12423, EC 2.8.1.8). Catalysed by lipoyl synthase: lipA (JFN94_09240), lipA (JFN94_14800).
Step 3: From the substrate of step 1: Octanoyl-[acp] <=> [Glycine cleavage system H]-N6-octanoyl-L-lysine. Octanoyl-[acp] + Glycine cleavage system H <=> [Glycine cleavage system H]-N6-octanoyl-L-lysine + Acyl-carrier protein (R12428, EC 2.3.1.181). Catalysed by lipoyl(octanoyl) transferase: lipB.
Step 4: [Glycine cleavage system H]-N6-octanoyl-L-lysine <=> Dihydrolipoylprotein. [Glycine cleavage system H]-N6-octanoyl-L-lysine + [Fe-S] cluster scaffold protein carrying a [4Fe-4S]2+ cluster + 2 S-Adenosyl-L-methionine + 2 Reduced [2Fe-2S] ferredoxin + 8 H+ <=> Dihydrolipoylprotein + [Fe-S] cluster scaffold protein + 2 Hydrogen sulfide + 4 Fe2+ + 2 L-Methionine + 2 5'-Deoxyadenosine + 2 Oxidized [2Fe-2S] ferredoxin (R12424, EC 2.8.1.8). Catalysed by lipoyl synthase: lipA.

[Guanine ribonucleotide degradation, GMP => Urate (module M00959, complete in this genome)]
Step 1: GMP <=> Guanosine. GMP + H2O <=> Guanosine + Orthophosphate (R01227, EC 3.1.3.5). Catalysed by 5'/3'-nucleotidase: surE.
Step 2: Guanosine <=> Guanine. Guanosine + Orthophosphate <=> Guanine + alpha-D-Ribose 1-phosphate (R02147, EC 2.4.2.1). Catalysed by purine-nucleoside/S-methyl-5'-thioadenosine phosphorylase / adenosine deaminase: pgeF.
Step 3: Guanine <=> Xanthine. Guanine + H2O <=> Xanthine + Ammonia (R01676, EC 3.5.4.3). Catalysed by guanine deaminase: guaD (JFN94_04905).
Step 4: Xanthine <=> Urate. Reaction R02103 (xdhA, xdhB, JFN94_25295), as in step 7 of module M00958.

[Serine biosynthesis, glycerate-3P => serine (module M00020, complete in this genome)]
Step 1: 3-Phospho-D-glycerate <=> 3-Phosphonooxypyruvate. 3-Phospho-D-glycerate + NAD+ <=> 3-Phosphonooxypyruvate + NADH + H+ (R01513, EC 1.1.1.95). Catalysed by D-3-phosphoglycerate dehydrogenase / 2-oxoglutarate reductase: JFN94_16030.
Step 2: 3-Phosphonooxypyruvate <=> O-Phospho-L-serine. O-Phospho-L-serine + 2-Oxoglutarate <=> 3-Phosphonooxypyruvate + L-Glutamate (R04173, EC 2.6.1.52). Catalysed by phosphoserine aminotransferase: serC (JFN94_05030).
Step 3: O-Phospho-L-serine <=> L-Serine. O-Phospho-L-serine + H2O <=> L-Serine + Orthophosphate (R00582, EC 3.1.3.3). Catalysed by phosphoserine phosphatase: serB (JFN94_08960).

[Phenylalanine biosynthesis, chorismate => phenylpyruvate => phenylalanine (module M00024, complete in this genome)]
Step 1: Chorismate <=> Prephenate (R01715, EC 5.4.99.5). Catalysed by chorismate mutase / prephenate dehydratase: pheA (JFN94_05035).
Step 2: Prephenate <=> Phenylpyruvate. Prephenate <=> Phenylpyruvate + H2O + CO2 (R01373, EC 4.2.1.51). Catalysed by chorismate mutase / prephenate dehydratase: pheA.
Step 3: Phenylpyruvate <=> L-Phenylalanine. L-Phenylalanine + 2-Oxoglutarate <=> Phenylpyruvate + L-Glutamate (R00694, EC 2.6.1.1). Catalysed by aspartate aminotransferase: JFN94_26465.

[Adenine ribonucleotide biosynthesis, IMP => ADP,ATP (module M00049, complete in this genome)]
Step 1: IMP <=> N6-(1,2-Dicarboxyethyl)-AMP. Reaction R01135.
Step 2: N6-(1,2-Dicarboxyethyl)-AMP <=> AMP. N6-(1,2-Dicarboxyethyl)-AMP <=> Fumarate + AMP (R01083, EC 4.3.2.2). Catalysed by adenylosuccinate lyase: purB.
Step 3: AMP <=> ADP. ATP + AMP <=> 2 ADP (R00127, EC 2.7.4.3). Catalysed by adenylate kinase: adk (JFN94_13095).
Step 4: ADP <=> ATP. ATP + NDP <=> ADP + Nucleoside triphosphate (R00331, EC 2.7.4.6). Catalysed by nucleoside-diphosphate kinase: ndk (JFN94_09130).

[Coenzyme A biosynthesis, pantothenate => CoA (module M00120, complete in this genome)]
Step 1: Pantothenate <=> D-4'-Phosphopantothenate. Reaction R03018.
Step 2: D-4'-Phosphopantothenate <=> (R)-4'-Phosphopantothenoyl-L-cysteine. CTP + D-4'-Phosphopantothenate + L-Cysteine <=> CMP + Diphosphate + (R)-4'-Phosphopantothenoyl-L-cysteine (R04231, EC 6.3.2.5). Catalysed by phosphopantothenoylcysteine decarboxylase / phosphopantothenate---cysteine ligase: coaBC (JFN94_12930).
Step 3: (R)-4'-Phosphopantothenoyl-L-cysteine <=> Pantetheine 4'-phosphate. (R)-4'-Phosphopantothenoyl-L-cysteine <=> Pantetheine 4'-phosphate + CO2 (R03269, EC 4.1.1.36). Catalysed by phosphopantothenoylcysteine decarboxylase / phosphopantothenate---cysteine ligase: coaBC.
Step 4: Pantetheine 4'-phosphate <=> Dephospho-CoA. ATP + Pantetheine 4'-phosphate <=> Diphosphate + Dephospho-CoA (R03035, EC 2.7.7.3). Catalysed by pantetheine-phosphate adenylyltransferase: coaD (JFN94_14410).
Step 5: Dephospho-CoA <=> CoA. Reaction R00130.

[Catechol ortho-cleavage, catechol => 3-oxoadipate (module M00568, complete in this genome)]
Step 1: Catechol <=> cis,cis-Muconate. Catechol + Oxygen <=> cis,cis-Muconate (R00817, EC 1.13.11.1). Catalysed by catechol 1,2-dioxygenase: catA (JFN94_21540).
Step 2: cis,cis-Muconate <=> (S)-5-Oxo-2,5-dihydrofuran-2-acetate. Reaction R06989.
Step 3: (S)-5-Oxo-2,5-dihydrofuran-2-acetate <=> 2-Oxo-2,3-dihydrofuran-5-acetate (R06990, EC 5.3.3.4). Catalysed by muconolactone D-isomerase: catC (JFN94_21535).
Step 4: 2-Oxo-2,3-dihydrofuran-5-acetate <=> 3-Oxoadipate. 2-Oxo-2,3-dihydrofuran-5-acetate + H2O <=> 3-Oxoadipate (R02991, EC 3.1.1.24). Catalysed by 3-oxoadipate enol-lactonase: pcaD (JFN94_18520).

[Phosphatidylcholine (PC) biosynthesis, PE => PC (module M00091, complete in this genome)]
Step 1: Phosphatidylethanolamine <=> Phosphatidyl-N-methylethanolamine. S-Adenosyl-L-methionine + Phosphatidylethanolamine <=> S-Adenosyl-L-homocysteine + Phosphatidyl-N-methylethanolamine (R02056, EC 2.1.1.17). Catalysed by phosphatidylethanolamine/phosphatidyl-N-methylethanolamine N-methyltransferase: JFN94_19515.
Step 2: Phosphatidyl-N-methylethanolamine <=> Phosphatidyl-N-dimethylethanolamine. S-Adenosyl-L-methionine + Phosphatidyl-N-methylethanolamine <=> S-Adenosyl-L-homocysteine + Phosphatidyl-N-dimethylethanolamine (R03424, EC 2.1.1.71). Catalysed by phosphatidylethanolamine/phosphatidyl-N-methylethanolamine N-methyltransferase: JFN94_19515.
Step 3: Phosphatidyl-N-dimethylethanolamine <=> Phosphatidylcholine. S-Adenosyl-L-methionine + Phosphatidyl-N-dimethylethanolamine <=> S-Adenosyl-L-homocysteine + Phosphatidylcholine (R01320, EC 2.1.1.71). Catalysed by phosphatidylethanolamine/phosphatidyl-N-methylethanolamine N-methyltransferase: JFN94_19515.

[Arginine biosynthesis, ornithine => arginine (module M00844, complete in this genome)]
Step 1: Carbamoyl phosphate + L-Ornithine <=> L-Citrulline. Carbamoyl phosphate + L-Ornithine <=> Orthophosphate + L-Citrulline (R01398, EC 2.1.3.3). Catalysed by ornithine carbamoyltransferase: argF (JFN94_13125).
Step 2: L-Citrulline + L-Aspartate <=> N-(L-Arginino)succinate. ATP + L-Citrulline + L-Aspartate <=> AMP + Diphosphate + N-(L-Arginino)succinate (R01954, EC 6.3.4.5). Catalysed by argininosuccinate synthase: argG (JFN94_21185).
Step 3: N-(L-Arginino)succinate <=> L-Arginine + Fumarate. N-(L-Arginino)succinate <=> Fumarate + L-Arginine (R01086, EC 4.3.2.1). Catalysed by argininosuccinate lyase: argH (JFN94_12490).

[Pyrimidine deoxyribonucleotide biosynthesis, UDP => dTTP (module M00938, complete in this genome)]
Step 1: UDP <=> dUDP. Reaction R02018.
Step 2: dUDP <=> dUTP. ATP + dUDP <=> ADP + dUTP (R02331, EC 2.7.4.6). Catalysed by nucleoside-diphosphate kinase: ndk.
Step 3: dUTP <=> dUMP. dUTP + H2O <=> dUMP + Diphosphate (R02100, EC 3.6.1.23). Catalysed by dUTP diphosphatase: dut (JFN94_12935).
Step 4: dUMP <=> dTMP. Reaction R02101 or R06613.
Step 5: dTMP <=> dTDP. Reaction R02094.
Step 6: dTDP <=> dTTP. ATP + dTDP <=> ADP + dTTP (R02093, EC 2.7.4.6). Catalysed by nucleoside-diphosphate kinase: ndk.

[CMP-KDO biosynthesis, ribulose-5P => CMP-KDO (module M00063, complete in this genome)]
Step 1: D-Ribulose 5-phosphate <=> D-Arabinose 5-phosphate. Reaction R01530.
Step 2: D-Arabinose 5-phosphate <=> 3-Deoxy-D-manno-octulosonate 8-phosphate. 3-Deoxy-D-manno-octulosonate 8-phosphate + Orthophosphate <=> Phosphoenolpyruvate + D-Arabinose 5-phosphate + H2O (R03254, EC 2.5.1.55). Catalysed by 2-dehydro-3-deoxyphosphooctonate aldolase (KDO 8-P synthase): kdsA (JFN94_10720).
Step 3: 3-Deoxy-D-manno-octulosonate 8-phosphate <=> 3-Deoxy-D-manno-octulosonate. Reaction R03350.
Step 4: 3-Deoxy-D-manno-octulosonate <=> CMP-3-deoxy-D-manno-octulosonate. CTP + 3-Deoxy-D-manno-octulosonate <=> Diphosphate + CMP-3-deoxy-D-manno-octulosonate (R03351, EC 2.7.7.38). Catalysed by 3-deoxy-manno-octulosonate cytidylyltransferase (CMP-KDO synthetase): kdsB (JFN94_13090).

[Glutathione biosynthesis, glutamate => glutathione (module M00118, complete in this genome)]
Step 1: L-Glutamate <=> gamma-L-Glutamyl-L-cysteine. ATP + L-Glutamate + L-Cysteine <=> ADP + Orthophosphate + gamma-L-Glutamyl-L-cysteine (R00894, EC 6.3.2.2). Catalysed by glutamate---cysteine ligase: gshA (JFN94_14690), JFN94_16140.
Step 2: gamma-L-Glutamyl-L-cysteine <=> Glutathione. ATP + gamma-L-Glutamyl-L-cysteine + Glycine <=> ADP + Orthophosphate + Glutathione (R00497, EC 6.3.2.3). Catalysed by glutathione synthase: gshB (JFN94_14685).

[Assimilatory sulfate reduction, sulfate => H2S (module M00176, complete in this genome)]
Step 1: Sulfate <=> Adenylyl sulfate. ATP + Sulfate <=> Diphosphate + Adenylyl sulfate (R00529, EC 2.7.7.4). Catalysed by bifunctional enzyme CysN/CysC: cysN (JFN94_11160); sulfate adenylyltransferase subunit 2: cysD (JFN94_11155), cysD (JFN94_12725).
Step 2: Adenylyl sulfate <=> 3'-Phosphoadenylyl sulfate. ATP + Adenylyl sulfate <=> ADP + 3'-Phosphoadenylyl sulfate (R00509, EC 2.7.1.25). Catalysed by adenylylsulfate kinase: cysC (JFN94_11040); bifunctional enzyme CysN/CysC: cysN.
Step 3: 3'-Phosphoadenylyl sulfate <=> Sulfite. Reaction R02021.
Step 4: Sulfite <=> Hydrogen sulfide. Reaction R00858 or R00859.

[UDP-Glc biosynthesis, Glc => UDP-Glc (module M00549, complete in this genome)]
Step 1: alpha-D-Glucose <=> alpha-D-Glucose 6-phosphate. Reaction R01786 or R02189.
Step 2: alpha-D-Glucose 6-phosphate <=> D-Glucose 1-phosphate. D-Glucose 1-phosphate <=> alpha-D-Glucose 6-phosphate (R00959, EC 5.4.2.2). Catalysed by phosphoglucomutase: JFN94_24900.
Step 3: D-Glucose 1-phosphate <=> UDP-glucose. UTP + D-Glucose 1-phosphate <=> Diphosphate + UDP-glucose (R00289, EC 2.7.7.9). Catalysed by UTP--glucose-1-phosphate uridylyltransferase: galU (JFN94_07325), galU (JFN94_10620), galU (JFN94_22625).

[Proline degradation, proline => glutamate (module M00970, complete in this genome)]
Step 1: L-Proline <=> (S)-1-Pyrroline-5-carboxylate. L-Proline + Quinone <=> (S)-1-Pyrroline-5-carboxylate + Hydroquinone (R01253, EC 1.5.5.2). Catalysed by RHH-type transcriptional regulator, proline utilization regulon repressor / proline dehydrogenase / delta 1-pyrroline-5-carboxylate dehydrogenase: putA (JFN94_00540).
Step 2: (S)-1-Pyrroline-5-carboxylate <=> L-Glutamate 5-semialdehyde. L-Glutamate 5-semialdehyde <=> (S)-1-Pyrroline-5-carboxylate + H2O (R03314). Non-enzymatic.
Step 3: L-Glutamate 5-semialdehyde <=> L-Glutamate. L-Glutamate 5-semialdehyde + NADP+ + H2O <=> L-Glutamate + NADPH + H+ (R13148, EC 1.2.1.88). Catalysed by RHH-type transcriptional regulator, proline utilization regulon repressor / proline dehydrogenase / delta 1-pyrroline-5-carboxylate dehydrogenase: putA.

[UDP-MurNAc biosynthesis, anhMurNAc => UDP-MurNAc (module M00996, complete in this genome)]
Step 1: 1,6-Anhydro-N-acetyl-beta-muramate <=> N-Acetylmuramic acid 6-phosphate. Reaction R12755.
Step 2: N-Acetylmuramic acid 6-phosphate <=> N-Acetylmuramate. N-Acetylmuramic acid 6-phosphate + H2O <=> N-Acetylmuramate + Orthophosphate (R11785, EC 3.1.3.105). Catalysed by N-acetyl-D-muramate 6-phosphate phosphatase: gph (JFN94_05005).
Step 3: N-Acetylmuramate <=> N-Acetylmuramic acid alpha-1-phosphate. Reaction R11024.
Step 4: N-Acetylmuramic acid alpha-1-phosphate <=> UDP-N-acetylmuramate. N-Acetylmuramic acid alpha-1-phosphate + UTP <=> UDP-N-acetylmuramate + Diphosphate (R11025, EC 2.7.7.99). Catalysed by N-acetyl-alpha-D-muramate 1-phosphate uridylyltransferase: JFN94_13915.

[GDP-Man biosynthesis, Fru-6P => GDP-Man (module M01000, complete in this genome)]
Step 1: D-Fructose 6-phosphate <=> D-Mannose 6-phosphate. D-Mannose 6-phosphate <=> D-Fructose 6-phosphate (R00772, EC 5.3.1.8). Catalysed by mannose-1-phosphate guanylyltransferase / mannose-6-phosphate isomerase: JFN94_04170.
Step 2: D-Mannose 6-phosphate <=> D-Mannose 1-phosphate. Reaction R01818.
Step 3: D-Mannose 1-phosphate <=> GDP-mannose. GTP + D-Mannose 1-phosphate <=> Diphosphate + GDP-mannose (R00885, EC 2.7.7.13). Catalysed by mannose-1-phosphate guanylyltransferase / mannose-6-phosphate isomerase: JFN94_04170.

[Catechol meta-cleavage, catechol => acetyl-CoA / 4-methylcatechol => propanoyl-CoA (module M00569, partly present)]
Step 1: Catechol <=> 2-Hydroxymuconate semialdehyde. Reaction R00816.
Step 2: 2-Hydroxymuconate semialdehyde <=> 2-Hydroxymuconate. 2-Hydroxymuconate semialdehyde + NAD+ + H2O <=> 2-Hydroxymuconate + NADH + H+ (R02762, EC 1.2.1.85). Catalysed by aminomuconate-semialdehyde/2-hydroxymuconate-6-semialdehyde dehydrogenase: JFN94_19120.
Step 3: 2-Hydroxymuconate <=> gamma-Oxalocrotonate (R03966, EC 5.3.2.6). Catalysed by 4-oxalocrotonate tautomerase: JFN94_19145, JFN94_22030, JFN94_27285.
Step 4: gamma-Oxalocrotonate <=> 2-Hydroxy-2,4-pentadienoate. gamma-Oxalocrotonate <=> 2-Hydroxy-2,4-pentadienoate + CO2 (R02602, EC 4.1.1.77). Catalysed by 2-oxo-3-hexenedioate decarboxylase: dmpH (JFN94_19140).
Step 5: 2-Hydroxy-2,4-pentadienoate <=> 4-Hydroxy-2-oxopentanoate. Reaction R02601 (JFN94_26790, dmpE), as in step 7 of module M00545.
Step 6: 4-Hydroxy-2-oxopentanoate <=> Pyruvate + Acetaldehyde. Reaction R00750 (dmpG), as in step 8 of module M00545.
Step 7: Acetaldehyde <=> Acetyl-CoA. Reaction R00228 (JFN94_19130, JFN94_25655), as in step 9 of module M00545.
Step 8: New starting compound: 4-Methylcatechol <=> 2-Hydroxy-5-methyl-cis,cis-muconic semialdehyde. Reaction R05295.
Step 9: 2-Hydroxy-5-methyl-cis,cis-muconic semialdehyde <=> 2-Hydroxy-5-methyl-cis,cis-muconate. 2-Hydroxy-5-methyl-cis,cis-muconic semialdehyde + NAD+ + H2O <=> 2-Hydroxy-5-methyl-cis,cis-muconate + NADH + H+ (R05353, EC 1.2.1.85). Catalysed by aminomuconate-semialdehyde/2-hydroxymuconate-6-semialdehyde dehydrogenase: JFN94_19120.
Step 10: 2-Hydroxy-5-methyl-cis,cis-muconate <=> 2-Oxo-5-methyl-cis-muconate (R05389, EC 5.3.2.6). Catalysed by 4-oxalocrotonate tautomerase: JFN94_19145, JFN94_22030, JFN94_27285.
Step 11: 2-Oxo-5-methyl-cis-muconate <=> 2-Hydroxy-cis-hex-2,4-dienoate. 2-Oxo-5-methyl-cis-muconate <=> 2-Hydroxy-cis-hex-2,4-dienoate + CO2 (R05374, EC 4.1.1.77). Catalysed by 2-oxo-3-hexenedioate decarboxylase: dmpH.
Step 12: 2-Hydroxy-cis-hex-2,4-dienoate <=> 4-Hydroxy-2-oxohexanoic acid. 2-Hydroxy-cis-hex-2,4-dienoate + H2O <=> 4-Hydroxy-2-oxohexanoic acid (R05864, EC 4.2.1.132). Catalysed by 2-oxopent-4-enoate/cis-2-oxohex-4-enoate hydratase: dmpE.
Step 13: 4-Hydroxy-2-oxohexanoic acid <=> Pyruvate + Propanal. Propanal + Pyruvate <=> 4-Hydroxy-2-oxohexanoic acid (R05298, EC 4.1.3.43). Catalysed by 4-hydroxy-2-oxovalerate/4-hydroxy-2-oxohexanoate aldolase: dmpG.
Step 14: Propanal <=> Propanoyl-CoA. Propanal + NAD+ + CoA <=> Propanoyl-CoA + NADH + H+ (R09097, EC 1.2.1.87). Catalysed by acetaldehyde/propanal dehydrogenase: JFN94_19130, JFN94_25655.

[Tetrahydrofolate biosynthesis, GTP => THF (module M00126, partly present)]
Step 1: GTP <=> Formamidopyrimidine nucleoside triphosphate. Reaction R00428 (folE, JFN94_16985, JFN94_22155), as in step 1 of module M00988.
Step 2: Formamidopyrimidine nucleoside triphosphate <=> 2,5-Diaminopyrimidine nucleoside triphosphate. Reaction R05046 (folE, JFN94_16985, JFN94_22155), as in step 2 of module M00988.
Step 3: 2,5-Diaminopyrimidine nucleoside triphosphate <=> 2,5-Diamino-6-(5'-triphosphoryl-3',4'-trihydroxy-2'-oxopentyl)-amino-4-oxopyrimidine. Reaction R05048 (folE, JFN94_16985, JFN94_22155), as in step 3 of module M00988.
Step 4: 2,5-Diamino-6-(5'-triphosphoryl-3',4'-trihydroxy-2'-oxopentyl)-amino-4-oxopyrimidine <=> 7,8-Dihydroneopterin 3'-triphosphate. Reaction R04639 (folE, JFN94_16985, JFN94_22155), as in step 4 of module M00988.
Step 5: 7,8-Dihydroneopterin 3'-triphosphate <=> Dihydroneopterin phosphate. 7,8-Dihydroneopterin 3'-triphosphate + H2O <=> Dihydroneopterin phosphate + Diphosphate (R04638, EC 3.6.1.67). Catalysed by dihydroneopterin triphosphate diphosphatase: nudB (JFN94_13970).
Step 6: Dihydroneopterin phosphate <=> 7,8-Dihydroneopterin. Reaction R04621.
Step 7: 7,8-Dihydroneopterin <=> 6-(Hydroxymethyl)-7,8-dihydropterin. Reaction R03504.
Step 8: 6-(Hydroxymethyl)-7,8-dihydropterin <=> 6-Hydroxymethyl-7,8-dihydropterin diphosphate. ATP + 6-(Hydroxymethyl)-7,8-dihydropterin <=> AMP + 6-Hydroxymethyl-7,8-dihydropterin diphosphate (R03503, EC 2.7.6.3). Catalysed by 2-amino-4-hydroxy-6-hydroxymethyldihydropteridine diphosphokinase: folK (JFN94_03515).
Step 9: From the product of step 7: 6-(Hydroxymethyl)-7,8-dihydropterin <=> Dihydropteroate. 6-(Hydroxymethyl)-7,8-dihydropterin + 4-Aminobenzoate <=> Dihydropteroate + H2O (R03066, EC 2.5.1.15). Catalysed by dihydropteroate synthase: folP (JFN94_06325).
Step 10: From the product of step 8: 6-Hydroxymethyl-7,8-dihydropterin diphosphate <=> Dihydropteroate. 6-Hydroxymethyl-7,8-dihydropterin diphosphate + 4-Aminobenzoate <=> Diphosphate + Dihydropteroate (R03067, EC 2.5.1.15). Catalysed by dihydropteroate synthase: folP.
Step 11: Dihydropteroate <=> Dihydrofolate. ATP + Dihydropteroate + L-Glutamate <=> ADP + Orthophosphate + Dihydrofolate (R02237, EC 6.3.2.12, 6.3.2.17). Catalysed by dihydrofolate synthase / folylpolyglutamate synthase: folC (JFN94_22555).
Step 12: Dihydrofolate <=> Tetrahydrofolate. Reaction R00936 or R00939.

[C5 isoprenoid biosynthesis, non-mevalonate pathway (module M00096, partly present)]
Step 1: D-Glyceraldehyde 3-phosphate + Pyruvate <=> 1-Deoxy-D-xylulose 5-phosphate. Pyruvate + D-Glyceraldehyde 3-phosphate <=> 1-Deoxy-D-xylulose 5-phosphate + CO2 (R05636, EC 2.2.1.7). Catalysed by 1-deoxy-D-xylulose-5-phosphate synthase: dxs (JFN94_22150).
Step 2: 1-Deoxy-D-xylulose 5-phosphate <=> 2-C-Methyl-D-erythritol 4-phosphate. 2-C-Methyl-D-erythritol 4-phosphate + NADP+ <=> 1-Deoxy-D-xylulose 5-phosphate + NADPH + H+ (R05688, EC 1.1.1.267). Catalysed by 1-deoxy-D-xylulose-5-phosphate reductoisomerase: JFN94_10145.
Step 3: 2-C-Methyl-D-erythritol 4-phosphate <=> 4-(Cytidine 5'-diphospho)-2-C-methyl-D-erythritol. 2-C-Methyl-D-erythritol 4-phosphate + CTP <=> 4-(Cytidine 5'-diphospho)-2-C-methyl-D-erythritol + Diphosphate (R05633, EC 2.7.7.60). Catalysed by 2-C-methyl-D-erythritol 4-phosphate cytidylyltransferase: JFN94_09830.
Step 4: 4-(Cytidine 5'-diphospho)-2-C-methyl-D-erythritol <=> 2-Phospho-4-(cytidine 5'-diphospho)-2-C-methyl-D-erythritol. 4-(Cytidine 5'-diphospho)-2-C-methyl-D-erythritol + ATP <=> 2-Phospho-4-(cytidine 5'-diphospho)-2-C-methyl-D-erythritol + ADP (R05634, EC 2.7.1.148). Catalysed by 4-diphosphocytidyl-2-C-methyl-D-erythritol kinase: ispE (JFN94_14375).
Step 5: 2-Phospho-4-(cytidine 5'-diphospho)-2-C-methyl-D-erythritol <=> 2-C-Methyl-D-erythritol 2,4-cyclodiphosphate. 2-Phospho-4-(cytidine 5'-diphospho)-2-C-methyl-D-erythritol <=> 2-C-Methyl-D-erythritol 2,4-cyclodiphosphate + CMP (R05637, EC 4.6.1.12). Catalysed by 2-C-methyl-D-erythritol 2,4-cyclodiphosphate synthase: JFN94_09825.
Step 6: 2-C-Methyl-D-erythritol 2,4-cyclodiphosphate <=> 1-Hydroxy-2-methyl-2-butenyl 4-diphosphate. 2-C-Methyl-D-erythritol 2,4-cyclodiphosphate + 2 Reduced ferredoxin <=> 1-Hydroxy-2-methyl-2-butenyl 4-diphosphate + H2O + 2 Oxidized ferredoxin (R08689, EC 1.17.7.1). Catalysed by (E)-4-hydroxy-3-methylbut-2-enyl-diphosphate synthase: ispG (JFN94_09115). Alternatively: 1-Hydroxy-2-methyl-2-butenyl 4-diphosphate + H2O + Oxidized flavodoxin <=> 2-C-Methyl-D-erythritol 2,4-cyclodiphosphate + Reduced flavodoxin (R10859, EC 1.17.7.3). Catalysed by (E)-4-hydroxy-3-methylbut-2-enyl-diphosphate synthase: ispG.
Step 7: 1-Hydroxy-2-methyl-2-butenyl 4-diphosphate <=> Isopentenyl diphosphate. 1-Hydroxy-2-methyl-2-butenyl 4-diphosphate + 2 Reduced ferredoxin + 2 H+ <=> Isopentenyl diphosphate + 2 Oxidized ferredoxin + H2O (R05884, EC 1.17.7.4). Catalysed by 4-hydroxy-3-methylbut-2-en-1-yl diphosphate reductase: ispH (JFN94_12855), ispH (JFN94_17810).
Step 8: Isopentenyl diphosphate <=> Dimethylallyl diphosphate. Reaction R01123.

[Reductive citrate cycle (Arnon-Buchanan cycle) (module M00173, partly present)]
Step 1: Acetyl-CoA <=> Pyruvate. Reaction R01196 or R10866.
Step 2: Pyruvate <=> Phosphoenolpyruvate. ATP + Pyruvate + H2O <=> AMP + Phosphoenolpyruvate + Orthophosphate (R00199, EC 2.7.9.2). Catalysed by pyruvate, water dikinase: ppsA (JFN94_10090).
Step 3: Phosphoenolpyruvate <=> Oxaloacetate. Orthophosphate + Oxaloacetate <=> H2O + Phosphoenolpyruvate + CO2 (R00345, EC 4.1.1.31). Catalysed by phosphoenolpyruvate carboxylase: ppc (JFN94_12475).
Step 4: Oxaloacetate <=> (S)-Malate. Reaction R00342.
Step 5: (S)-Malate <=> Fumarate. Reaction R01082 (fumC), as in step 7 of module M00982.
Step 6: Fumarate <=> Succinate. Reaction R02164 (JFN94_22430, sdhC, sdhD), as in step 6 of module M00982.
Step 7: Succinate <=> Succinyl-CoA. ATP + Succinate + CoA <=> ADP + Orthophosphate + Succinyl-CoA (R00405, EC 6.2.1.5). Catalysed by succinyl-CoA synthetase alpha subunit: sucD (JFN94_13570); succinyl-CoA synthetase beta subunit: sucC (JFN94_13575).
Step 8: Succinyl-CoA <=> 2-Oxoglutarate. Reaction R01197.
Step 9: 2-Oxoglutarate <=> Isocitrate. Reaction R00267 (JFN94_12975, icd), as in step 3 of module M00010.
Step 10: Isocitrate <=> cis-Aconitate. Reaction R01900 (acnA), as in step 2 of module M00010.
Step 11: cis-Aconitate <=> Citrate. Reaction R01325 (acnA), as in step 2 of module M00010.
Step 12: Citrate <=> (3S)-Citryl-CoA. Reaction R01322.
Step 13: (3S)-Citryl-CoA <=> Oxaloacetate + Acetyl-CoA. Reaction R00354.

[NAD biosynthesis, tryptophan => quinolinate => NAD (module M00912, partly present)]
Step 1: L-Tryptophan <=> L-Formylkynurenine. L-Tryptophan + Oxygen <=> L-Formylkynurenine (R00678, EC 1.13.11.11). Catalysed by tryptophan 2,3-dioxygenase: kynA (JFN94_13250).
Step 2: L-Formylkynurenine <=> L-Kynurenine. L-Formylkynurenine + H2O <=> Formate + L-Kynurenine (R01959, EC 3.5.1.9). Catalysed by arylformamidase: JFN94_08615; arylformamidase: kynB (JFN94_13240).
Step 3: L-Kynurenine <=> 3-Hydroxy-L-kynurenine. Reaction R01960.
Step 4: 3-Hydroxy-L-kynurenine <=> 3-Hydroxyanthranilate. 3-Hydroxy-L-kynurenine + H2O <=> 3-Hydroxyanthranilate + L-Alanine (R02668, EC 3.7.1.3). Catalysed by kynureninase: kynU (JFN94_13245).
Step 5: 3-Hydroxyanthranilate <=> 2-Amino-3-carboxymuconate semialdehyde. Reaction R02665.
Step 6: 2-Amino-3-carboxymuconate semialdehyde <=> Quinolinate. Quinolinate + H2O <=> 2-Amino-3-carboxymuconate semialdehyde (R04293). Non-enzymatic.
Step 7: Quinolinate <=> Nicotinate D-ribonucleotide. Reaction R03348 (JFN94_12885), as in step 3 of module M00115.
Step 8: Nicotinate D-ribonucleotide <=> Deamino-NAD+. Reaction R03005 (JFN94_11800, JFN94_28475), as in step 4 of module M00115.
Step 9: Deamino-NAD+ <=> NAD+. Reaction R00189 (nadE), as in step 5 of module M00115. Alternatively: Reaction R00257 (JFN94_12425), as in step 5 of module M00115.

[KDO2-lipid A biosynthesis, Raetz pathway, LpxL-LpxM type (module M00060, partly present)]
Step 1: UDP-N-acetyl-alpha-D-glucosamine <=> UDP-3-O-(3-hydroxytetradecanoyl)-N-acetylglucosamine. (3R)-3-Hydroxytetradecanoyl-[acyl-carrier protein] + UDP-N-acetyl-alpha-D-glucosamine <=> Acyl-carrier protein + UDP-3-O-(3-hydroxytetradecanoyl)-N-acetylglucosamine (R04567, EC 2.3.1.129). Catalysed by UDP-N-acetylglucosamine acyltransferase: lpxA (JFN94_10115).
Step 2: UDP-3-O-(3-hydroxytetradecanoyl)-N-acetylglucosamine <=> UDP-3-O-(3-hydroxytetradecanoyl)-D-glucosamine. Reaction R04587.
Step 3: UDP-3-O-(3-hydroxytetradecanoyl)-D-glucosamine <=> UDP-2,3-bis(3-hydroxytetradecanoyl)glucosamine. UDP-3-O-(3-hydroxytetradecanoyl)-D-glucosamine + (3R)-3-Hydroxytetradecanoyl-[acyl-carrier protein] <=> UDP-2,3-bis(3-hydroxytetradecanoyl)glucosamine + Acyl-carrier protein (R04550, EC 2.3.1.191). Catalysed by UDP-3-O-[3-hydroxymyristoyl] glucosamine N-acyltransferase: lpxD (JFN94_10125).
Step 4: UDP-2,3-bis(3-hydroxytetradecanoyl)glucosamine <=> Lipid X. Reaction R04549.
Step 5: UDP-2,3-bis(3-hydroxytetradecanoyl)glucosamine + Lipid X <=> Lipid A disaccharide. UDP-2,3-bis(3-hydroxytetradecanoyl)glucosamine + Lipid X <=> UDP + Lipid A disaccharide (R04606, EC 2.4.1.182). Catalysed by lipid-A-disaccharide synthase: lpxB (JFN94_10110).
Step 6: Lipid A disaccharide <=> 2,3,2'3'-Tetrakis(3-hydroxytetradecanoyl)-D-glucosaminyl-1,6-beta-D-glucosamine 1,4'-bisphosphate. ATP + Lipid A disaccharide <=> ADP + 2,3,2'3'-Tetrakis(3-hydroxytetradecanoyl)-D-glucosaminyl-1,6-beta-D-glucosamine 1,4'-bisphosphate (R04657, EC 2.7.1.130). Catalysed by tetraacyldisaccharide 4'-kinase: JFN94_13080.
Step 7: 2,3,2'3'-Tetrakis(3-hydroxytetradecanoyl)-D-glucosaminyl-1,6-beta-D-glucosamine 1,4'-bisphosphate <=> 3-Deoxy-D-manno-octulosonyl-lipid IV(A). 2,3,2'3'-Tetrakis(3-hydroxytetradecanoyl)-D-glucosaminyl-1,6-beta-D-glucosamine 1,4'-bisphosphate + CMP-3-deoxy-D-manno-octulosonate <=> 3-Deoxy-D-manno-octulosonyl-lipid IV(A) + CMP (R04658, EC 2.4.99.12). Catalysed by 3-deoxy-D-manno-octulosonic-acid transferase: waaA (JFN94_04315).
Step 8: 3-Deoxy-D-manno-octulosonyl-lipid IV(A) <=> KDO2-lipid IVA. 3-Deoxy-D-manno-octulosonyl-lipid IV(A) + CMP-3-deoxy-D-manno-octulosonate <=> KDO2-lipid IVA + CMP (R05074, EC 2.4.99.13). Catalysed by 3-deoxy-D-manno-octulosonic-acid transferase: waaA.
Step 9: KDO2-lipid IVA <=> Lauroyl-KDO2-lipid IV(A). Reaction R05146.
Step 10: Lauroyl-KDO2-lipid IV(A) <=> KDO2-lipid A. Reaction R05075.

[Pimeloyl-ACP biosynthesis, BioC-BioH pathway, malonyl-ACP => pimeloyl-ACP (module M00572, partly present)]
Step 1: Malonyl-[acyl-carrier protein] <=> Malonyl-[acp] methyl ester. Reaction R09543.
Step 2: Malonyl-[acp] methyl ester <=> 3-Ketoglutaryl-[acp] methyl ester. Malonyl-[acp] methyl ester + Malonyl-[acyl-carrier protein] <=> 3-Ketoglutaryl-[acp] methyl ester + CO2 + Acyl-carrier protein (R10115, EC 2.3.1.179). Catalysed by 3-oxoacyl-[acyl-carrier-protein] synthase II: fabF.
Step 3: 3-Ketoglutaryl-[acp] methyl ester <=> 3-Hydroxyglutaryl-[acp] methyl ester. 3-Ketoglutaryl-[acp] methyl ester + NADPH + H+ <=> 3-Hydroxyglutaryl-[acp] methyl ester + NADP+ (R10116, EC 1.1.1.100). Catalysed by 3-oxoacyl-[acyl-carrier protein] reductase: JFN94_12450, JFN94_12760, JFN94_28130.
Step 4: 3-Hydroxyglutaryl-[acp] methyl ester <=> Enoylglutaryl-[acp] methyl ester. 3-Hydroxyglutaryl-[acp] methyl ester <=> Enoylglutaryl-[acp] methyl ester + H2O (R10117, EC 4.2.1.59). Catalysed by 3-hydroxyacyl-[acyl-carrier-protein] dehydratase: fabZ.
Step 5: Enoylglutaryl-[acp] methyl ester <=> Glutaryl-[acp] methyl ester. Reaction R10118.
Step 6: Glutaryl-[acp] methyl ester <=> 3-Ketopimeloyl-[acp] methyl ester. Glutaryl-[acp] methyl ester + Malonyl-[acyl-carrier protein] <=> 3-Ketopimeloyl-[acp] methyl ester + CO2 + Acyl-carrier protein (R10119, EC 2.3.1.179). Catalysed by 3-oxoacyl-[acyl-carrier-protein] synthase II: fabF.
Step 7: 3-Ketopimeloyl-[acp] methyl ester <=> 3-Hydroxypimeloyl-[acp] methyl ester. 3-Ketopimeloyl-[acp] methyl ester + NADPH + H+ <=> 3-Hydroxypimeloyl-[acp] methyl ester + NADP+ (R10120, EC 1.1.1.100). Catalysed by 3-oxoacyl-[acyl-carrier protein] reductase: JFN94_12450, JFN94_12760, JFN94_28130.
Step 8: 3-Hydroxypimeloyl-[acp] methyl ester <=> Enoylpimeloyl-[acp] methyl ester. 3-Hydroxypimeloyl-[acp] methyl ester <=> Enoylpimeloyl-[acp] methyl ester + H2O (R10121, EC 4.2.1.59). Catalysed by 3-hydroxyacyl-[acyl-carrier-protein] dehydratase: fabZ.
Step 9: Enoylpimeloyl-[acp] methyl ester <=> Pimeloyl-[acyl-carrier protein] methyl ester. Reaction R10122.
Step 10: Pimeloyl-[acyl-carrier protein] methyl ester <=> Pimeloyl-[acyl-carrier protein]. Reaction R09725.

[Phenylacetate degradation, phenylaxetate => acetyl-CoA/succinyl-CoA (module M00878, partly present)]
Step 1: Phenylacetic acid <=> Phenylacetyl-CoA. ATP + Phenylacetic acid + CoA <=> AMP + Diphosphate + Phenylacetyl-CoA (R02539, EC 6.2.1.30). Catalysed by phenylacetate-CoA ligase: JFN94_27890.
Step 2: Phenylacetyl-CoA <=> 2-(1,2-Epoxy-1,2-dihydrophenyl)acetyl-CoA. Phenylacetyl-CoA + Oxygen + NADPH + H+ <=> 2-(1,2-Epoxy-1,2-dihydrophenyl)acetyl-CoA + H2O + NADP+ (R09838, EC 1.14.13.149). Catalysed by ring-1,2-phenylacetyl-CoA epoxidase subunit PaaA: paaA (JFN94_01225); ring-1,2-phenylacetyl-CoA epoxidase subunit PaaB: paaB (JFN94_01220); ring-1,2-phenylacetyl-CoA epoxidase subunit PaaC: paaC (JFN94_01215); ring-1,2-phenylacetyl-CoA epoxidase subunit PaaD: paaJ (JFN94_01210); ring-1,2-phenylacetyl-CoA epoxidase subunit PaaE: paaK (JFN94_01205).
Step 3: 2-(1,2-Epoxy-1,2-dihydrophenyl)acetyl-CoA <=> 2-Oxepin-2(3H)-ylideneacetyl-CoA. Reaction R09837.
Step 4: 2-Oxepin-2(3H)-ylideneacetyl-CoA <=> 3-Oxo-5,6-dehydrosuberyl-CoA semialdehyde. Reaction R09836.
Step 5: 3-Oxo-5,6-dehydrosuberyl-CoA semialdehyde <=> 3-Oxo-5,6-dehydrosuberyl-CoA. Reaction R09820.
Step 6: 3-Oxo-5,6-dehydrosuberyl-CoA <=> 5-Carboxy-2-pentenoyl-CoA. Reaction R09839.
Step 7: 5-Carboxy-2-pentenoyl-CoA <=> (3S)-3-Hydroxyadipyl-CoA. 5-Carboxy-2-pentenoyl-CoA + H2O <=> (3S)-3-Hydroxyadipyl-CoA (R06942, EC 4.2.1.17). Catalysed by enoyl-CoA hydratase: JFN94_02415.
Step 8: (3S)-3-Hydroxyadipyl-CoA <=> 3-Oxoadipyl-CoA. (3S)-3-Hydroxyadipyl-CoA + NAD+ <=> 3-Oxoadipyl-CoA + NADH + H+ (R06941, EC 1.1.1.157). Catalysed by 3-hydroxybutyryl-CoA dehydrogenase: JFN94_26545.
Step 9: 3-Oxoadipyl-CoA <=> Succinyl-CoA. Succinyl-CoA + Acetyl-CoA <=> CoA + 3-Oxoadipyl-CoA (R00829, EC 2.3.1.16). Catalysed by acetyl-CoA acyltransferase: JFN94_13945.

[Ornithine-ammonia cycle (module M00978, partly present)]
Step 1: Ammonia <=> L-Glutamine. ATP + L-Glutamate + Ammonia <=> ADP + Orthophosphate + L-Glutamine (R00253, EC 6.3.1.2). Catalysed by glutamine synthetase: glnA (JFN94_10945), JFN94_15295.
Step 2: L-Glutamine <=> Carbamoyl phosphate. 2 ATP + L-Glutamine + HCO3- + H2O <=> 2 ADP + Orthophosphate + L-Glutamate + Carbamoyl phosphate (R00575, EC 6.3.5.5). Catalysed by carbamoyl-phosphate synthase large subunit: carB (JFN94_06295); carbamoyl-phosphate synthase small subunit: carA (JFN94_06285).
Step 3: Carbamoyl phosphate <=> L-Citrulline. Reaction R01398 (argF), as in step 1 of module M00844.
Step 4: L-Citrulline <=> N-(L-Arginino)succinate. Reaction R01954 (argG), as in step 2 of module M00844.
Step 5: N-(L-Arginino)succinate <=> L-Arginine. Reaction R01086 (argH), as in step 3 of module M00844.
Step 6: L-Arginine <=> CO2 + Ammonia. Reaction R13308.

[Deoxyribonucleotide biosynthesis, ADP/GDP/CDP/UDP => dATP/dGTP/dCTP/dUTP (module M00053, partly present)]
Step 1: ADP <=> dADP. Reaction R02017.
Step 2: dADP <=> dATP. ATP + dADP <=> ADP + dATP (R01137, EC 2.7.4.6). Catalysed by nucleoside-diphosphate kinase: ndk.
Step 3: New starting compound: GDP <=> dGDP. Reaction R02019.
